Aromatic Compound degradation in an organism or community that the file does not name
Subsystem of Putida_base (Unsaif/metabolic_modelling_advancements), a genome-scale metabolic model of an organism or community that the file does not name. It holds 5 reactions and 3 genes.
The model file names no subsystems; reactions are grouped by the subsystem or pathway that their identifiers have in BiGG, VMH, KEGG or MetaCyc, so a group may be only a fragment of its pathway.

1. Benzoylsuccinyl-CoA thiolase
   Coenzyme A + 4 H+ + O-Succinylbenzoyl-CoA <-> Succinyl-CoA + Benzoyl-CoA  (cytosol)

2. Succinyl:benzoate CoA transferase
   4 H+ + Succinyl-CoA + Benzoate <-> Succinate + Benzoyl-CoA  (cytosol)
   Genes: NP_745375.1

3. Succinyl:4-hydroxybenzoate CoA transferase
   4-Hydroxybenzoate + Succinyl-CoA <-> Succinate + 4 hydroxybenoyl CoA  (cytosol)
   Genes: NP_745375.1

4. Benzaldehyde dehydrogenase, EC 1.2.1.29
   H2O + Nicotinamide adenine dinucleotide + Benzaldehyde -> 2 H+ + Nicotinamide adenine dinucleotide - reduced + Benzoate  (cytosol)
   Genes: NP_742826.1

5. VNDH 2, EC 1.2.1.64
   H2O + Nicotinamide adenine dinucleotide + 4-Hydroxybenzaldehyde -> 4-Hydroxybenzoate + 2 H+ + Nicotinamide adenine dinucleotide - reduced  (cytosol)
   Genes: NP_742826.1 or NP_745497.1

Genes: NP_742826.1, NP_745375.1, NP_745497.1